Cardiolipin Biosynthesis CL(12:0/19:0/i-20:0/i-22:0) (SMP0265834)

Organism: Mus musculus
Category: Metabolite Pathway / Metabolic

Reactions among these elements
1. Dihydroxyacetone phosphate + NADH => Glycerol 3-phosphate + NAD; catalyst: Glycerol-3-phosphate dehydrogenase [NAD(+)], cytoplasmic (Gpd1)
2. Lauroyl-CoA + Glycerol 3-phosphate => Coenzyme A + LysoPA(12:0/0:0); catalyst: Glycerol-3-phosphate acyltransferase (Gpam), glycerol-3-phosphate acyltransferase

Proteins
Glycerol-3-phosphate dehydrogenase [NAD(+)], cytoplasmic (Gpd1, P13707); Glycerol-3-phosphate dehydrogenase [NAD(+)], cytoplasmic (Gpd1, Q5DTS5); 1-Acyl-sn-glycerol-3-phosphate acyltransferase epsilon (Agpat5, Q9D1E8); 1-acyl-sn-glycerol-3-phosphate acyltransferase epsilon (Agpat5, Q8CGN6); Phosphatidate cytidylyltransferase 2 (Cds2, Q99L43); Phosphatidate cytidylyltransferase 2 (Cds2, Q6NSU1); CDP-diacylglycerol--glycerol-3-phosphate 3-phosphatidyltransferase, mitochondrial (Pgs1, Q8BHF7); CDP-diacylglycerol--glycerol-3-phosphate 3-phosphatidyltransferase, mitochondrial (Pgs1, Q8R4R7); Phosphatidylglycerophosphatase and protein-tyrosine phosphatase 1 (Ptpmt1, Q66GT5); Phosphatidylglycerophosphatase and protein-tyrosine phosphatase 1 (Ptpmt1, Q9D622); Glycerol-3-phosphate acyltransferase; Cardiolipin synthase

Genes in the diagram
Gpam, Crls1

Metabolites
CDP-DG(i-20:0/i-22:0); Coenzyme A; Cytidine monophosphate; Cytidine triphosphate; Dihydroxyacetone phosphate; Glycerol 3-phosphate; Hydrogen Ion; Lauroyl-CoA; LysoPA(12:0/0:0); NAD; NADH; Nonadecanoyl-CoA; PG(16:0/16:0); Phosphate; Pyrophosphate; Water

Summary
Cardiolipin (CL) is an important component of the inner mitochondrial membrane where it constitutes about 20% of the total lipid composition. It is essential for the optimal function of numerous enzymes that are involved in mitochondrial energy metabolism (Wikipedia). Cardiolipin biosynthesis occurs mainly in the mitochondria, but there also exists an alternative synthesis route for CDP-diacylglycerol that takes place in the endoplasmic reticulum. This second route may supplement this pathway. All membrane-localized enzymes are coloured dark green in the image. First, dihydroxyacetone phosphate (or glycerone phosphate) from glycolysis is used by the cytosolic enzyme glycerol-3-phosphate dehydrogenase [NAD(+)] to synthesize sn-glycerol 3-phosphate. Second, the mitochondrial outer membrane enzyme glycerol-3-phosphate acyltransferase esterifies an acyl-group to the sn-1 position of sn-glycerol 3-phosphate to form 1-acyl-sn-glycerol 3-phosphate (lysophosphatidic acid or LPA). Third, the enzyme 1-acyl-sn-glycerol-3-phosphate acyltransferase converts LPA into phosphatidic acid (PA or 1,2-diacyl-sn-glycerol 3-phosphate) by esterifying an acyl-group to the sn-2 position of the glycerol backbone. PA is then transferred to the inner mitochondrial membrane to continue cardiolipin synthesis. Fourth, magnesium-dependent phosphatidate cytidylyltransferase catalyzes the conversion of PA into CDP-diacylglycerol. Fifth, CDP-diacylglycerol--glycerol-3-phosphate 3-phosphatidyltransferase synthesizes phosphatidylglycerophosphate (PGP). Sixth, phosphatidylglycerophosphatase and protein-tyrosine phosphatase dephosphorylates PGP to form phosphatidylglycerol (PG). Last, cardiolipin synthase catalyzes the synthesis of cardiolipin by transferring a phosphatidyl group from a second CDP-diacylglycerol to PG. It requires a divalent metal cation cofactor.

References
PMID 3027100, PMID 3755721, PMID 3015943, PMID 1721057, PMID 16682971, PMID 16141072